Parageobacillus_toebii_MAG_03_testmultiplegenomes (TheMEMOLab/SalmonMicrobialGenomeAtlas_SMGA): Heme synthesis
Organism: Parageobacillus toebii
8 reactions and 10 genes.

- L-Glutamate 1-semialdehyde <-> 5-Amino-4-oxopentanoate in the cytosol. glutamate-1-semialdehyde aminotransferase (EC 5.4.3.8), encoded by Parageobacillus_toebii_MAG_03__testmultiplegenomes.RAST.CDS.3040 or Parageobacillus_toebii_MAG_03__testmultiplegenomes.RAST.CDS.1156.
- 2 5-Amino-4-oxopentanoate -> 2 H2O + H+ + Porphobilinogen in the cytosol. Porphobilinogen Synthase (EC 4.2.1.24), encoded by Parageobacillus_toebii_MAG_03__testmultiplegenomes.RAST.CDS.1157.
- H2O + 4 Porphobilinogen -> Hydroxymethylbilane + 4 Ammonium in the cytosol. Hydroxymethylbilane Synthase (EC 2.5.1.61, 4.3.1.8), encoded by Parageobacillus_toebii_MAG_03__testmultiplegenomes.RAST.CDS.718.
- Hydroxymethylbilane -> H2O + Uroporphyrinogen III in the cytosol. Uroporphyrinogen-Iii Synthase (EC 4.2.1.75), encoded by Parageobacillus_toebii_MAG_03__testmultiplegenomes.RAST.CDS.1570 or (Parageobacillus_toebii_MAG_03__testmultiplegenomes.RAST.CDS.1158 or Parageobacillus_toebii_MAG_03__testmultiplegenomes.RAST.CDS.719).
- 4 H+ + Uroporphyrinogen III -> 4 CO2 + Coproporphyrinogen III in the cytosol. Uroporphyrinogen Decarboxylase (Uroporphyrinogen Iii) (EC 4.1.1.37), encoded by Parageobacillus_toebii_MAG_03__testmultiplegenomes.RAST.CDS.2952.
- Farnesyl diphosphate + H2O + Protoheme -> Heme O + Diphosphate in the cytosol. Heme O synthase (EC 2.5.1.-), encoded by Parageobacillus_toebii_MAG_03__testmultiplegenomes.RAST.CDS.2462.
- 3 O2 + 2 Protoporphyrinogen IX -> 6 H2O + 2 Protoporphyrin in the cytosol. protoporphyrin hydrolase, encoded by Parageobacillus_toebii_MAG_03__testmultiplegenomes.RAST.CDS.2950.
- UroporphyrinogenI + 4 H+ -> 4 CO2 + Coproporphyrinogen I in the cytosol. uroporphyrinogen decarboxylase (uroporphyrinogen I), encoded by Parageobacillus_toebii_MAG_03__testmultiplegenomes.RAST.CDS.2952.

Genes: Parageobacillus_toebii_MAG_03__testmultiplegenomes.RAST.CDS.3040, Parageobacillus_toebii_MAG_03__testmultiplegenomes.RAST.CDS.1156, Parageobacillus_toebii_MAG_03__testmultiplegenomes.RAST.CDS.2462, Parageobacillus_toebii_MAG_03__testmultiplegenomes.RAST.CDS.718, Parageobacillus_toebii_MAG_03__testmultiplegenomes.RAST.CDS.1157, Parageobacillus_toebii_MAG_03__testmultiplegenomes.RAST.CDS.2950, Parageobacillus_toebii_MAG_03__testmultiplegenomes.RAST.CDS.1570, Parageobacillus_toebii_MAG_03__testmultiplegenomes.RAST.CDS.1158, Parageobacillus_toebii_MAG_03__testmultiplegenomes.RAST.CDS.719, Parageobacillus_toebii_MAG_03__testmultiplegenomes.RAST.CDS.2952